Pathway: Other glycan degradation - Streptomyces sp. ICC4
KEGG pathway stic00511
Organism: Streptomyces sp. ICC4 (Prokaryotes > Bacteria > Actinomycetota > Streptomyces)
Derived from the reference map by orthology, which does not show that the pathway is active here.
Only part of this genome's gene assignments is listed here.
Class: Metabolism > Glycan biosynthesis and metabolism

[Genes]
- DRB89_18700: alpha-mannosidase [K01191; EC 3.2.1.24]
- DRB89_29115: alpha-L-fucosidase [K01206; EC 3.2.1.51]
- DRB89_02925: beta-N-acetylhexosaminidase [K12373; EC 3.2.1.52]
- DRB89_11160: beta-N-acetylhexosaminidase [K12373; EC 3.2.1.52]
- DRB89_17585: beta-hexosaminidase [K12373; EC 3.2.1.52]
- DRB89_31710: beta-N-acetylglucosaminidase [K12373; EC 3.2.1.52]
